A KEGG organism pathway
Organism: Mycobacterium sp. EPa45 (Prokaryotes > Bacteria > Actinomycetota > Mycobacterium)
Projected from a reference pathway through KEGG orthologs, so not all of it need apply to this organism.

Reaction sequence 1
(1) D-Glucose 1-phosphate => dTDP-glucose. dTTP + D-Glucose 1-phosphate <=> Diphosphate + dTDP-glucose (R02328, EC 2.7.7.24). Catalysed by glucose-1-phosphate thymidylyltransferase: AB431_22545, AB431_02640.
(2) dTDP-glucose => dTDP-4-oxo-6-deoxy-D-glucose. dTDP-glucose <=> dTDP-4-oxo-6-deoxy-D-glucose + H2O (R06513, EC 4.2.1.46). Catalysed by dTDP-glucose 4,6-dehydratase: AB431_23475, AB431_22540.
(3) dTDP-4-oxo-6-deoxy-D-glucose <=> dTDP-4-dehydro-beta-L-rhamnose (R06514, EC 5.1.3.13). Catalysed by dTDP-4-dehydrorhamnose 3,5-epimerase: AB431_07735; dTDP-4-dehydrorhamnose 3,5-epimerase/reductase: AB431_22535.
(4) dTDP-4-dehydro-beta-L-rhamnose => dTDP-L-rhamnose. dTDP-L-rhamnose + NADP+ <=> dTDP-4-dehydro-beta-L-rhamnose + NADPH + H+ (R02777, EC 1.1.1.133). Catalysed by dTDP-4-dehydrorhamnose reductase: AB431_07835; dTDP-4-dehydrorhamnose 3,5-epimerase/reductase: AB431_22535.

Reaction sequence 2
(1) GDP-mannose => GDP-4-dehydro-6-deoxy-D-mannose. GDP-mannose <=> GDP-4-dehydro-6-deoxy-D-mannose + H2O (R00888, EC 4.2.1.47). Catalysed by GDPmannose 4,6-dehydratase: AB431_05260.
(2) GDP-4-dehydro-6-deoxy-D-mannose => GDP-L-fucose. GDP-L-fucose + NADP+ <=> GDP-4-dehydro-6-deoxy-D-mannose + NADPH + H+ (R05692, EC 1.1.1.271). Catalysed by GDP-L-fucose synthase: AB431_05255.

Reaction sequence 3 (genes listed for only part of it)
(1) UDP-N-acetyl-alpha-D-glucosamine => UDP-N-acetyl-2-amino-2-deoxy-D-glucuronate. UDP-N-acetyl-alpha-D-glucosamine + 2 NAD+ + H2O <=> UDP-N-acetyl-2-amino-2-deoxy-D-glucuronate + 2 NADH + 2 H+ (R00421, EC 1.1.1.136). Catalysed by UDP-N-acetyl-D-glucosamine/UDP-N-acetyl-D-galactosamine dehydrogenase: AB431_05210.
(2) UDP-N-acetyl-2-amino-2-deoxy-D-glucuronate <=> UDP-N-acetyl-D-galactosaminuronic acid. Reaction R08706. No gene is listed for this step.
(3) From the substrate of step 1: UDP-N-acetyl-alpha-D-glucosamine => UDP-N-acetyl-D-galactosamine. Reaction R00418. No gene is listed for this step.
(4) UDP-N-acetyl-D-galactosamine => UDP-N-acetyl-D-galactosaminuronic acid. UDP-N-acetyl-D-galactosamine + 2 NAD+ + H2O <=> UDP-N-acetyl-D-galactosaminuronic acid + 2 NADH + 2 H+ (R06894, EC 1.1.1.-). Catalysed by UDP-N-acetyl-D-glucosamine/UDP-N-acetyl-D-galactosamine dehydrogenase: AB431_05210.

Further reactions
- UDP-glucose => UDP-glucuronate. UDP-glucose + H2O + 2 NAD+ <=> UDP-glucuronate + 2 NADH + 2 H+ (R00286, EC 1.1.1.22). Catalysed by UDPglucose 6-dehydrogenase: AB431_02625.
- D-Glucose 1-phosphate <=> CDP-glucose. CTP + D-Glucose 1-phosphate <=> Diphosphate + CDP-glucose (R00956, EC 2.7.7.33). Catalysed by glucose-1-phosphate cytidylyltransferase: AB431_07720.
- UDP-N-acetyl-alpha-D-glucosamine <=> UDP-N-acetyl-D-mannosamine (R00420, EC 5.1.3.14). Catalysed by UDP-N-acetylglucosamine 2-epimerase (non-hydrolysing): AB431_05200.
- D-Glucose 1-phosphate <=> UDP-glucose. UTP + D-Glucose 1-phosphate <=> Diphosphate + UDP-glucose (R00289, EC 2.7.7.9). Catalysed by UTP--glucose-1-phosphate uridylyltransferase: AB431_23935.
- N-Acetyl-alpha-D-glucosamine 1-phosphate => UDP-N-acetyl-alpha-D-glucosamine. UTP + N-Acetyl-alpha-D-glucosamine 1-phosphate <=> Diphosphate + UDP-N-acetyl-alpha-D-glucosamine (R00416, EC 2.7.7.23). Catalysed by bifunctional UDP-N-acetylglucosamine pyrophosphorylase / glucosamine-1-phosphate N-acetyltransferase: glmU (AB431_23580).

Other genes on the map
- AB431_26925: UDP-glucose 4-epimerase [K01784; EC 5.1.3.2]
- AB431_07465: UDP-glucose 4-epimerase [K01784; EC 5.1.3.2]
- AB431_03875: hypothetical protein [K01784; EC 5.1.3.2]
- AB431_25935: epimerase [K01784; EC 5.1.3.2]
- AB431_28120: UDP-galactopyranose mutase [K01854; EC 5.4.99.9]
- AB431_05910: oxidoreductase [K08679; EC 5.1.3.6]
- AB431_28850: epimerase [K08679; EC 5.1.3.6]
- AB431_07890: mannose-6-phosphate isomerase [K01809; EC 5.3.1.8]
- manB (AB431_07880): phosphomannomutase [K01840; EC 5.4.2.8]
- AB431_07435: phosphomannomutase [K01840; EC 5.4.2.8]

Compounds on the reference map, across all species
UDP-glucose; UDP-N-acetyl-alpha-D-glucosamine; UDP-alpha-D-galactose; D-Fructose 6-phosphate; GDP-mannose; D-Glucose 1-phosphate; CMP-N-acetylneuraminate; UDP-glucuronate; UDP-N-acetyl-D-galactosamine; N-Acetylneuraminate; D-Mannose 6-phosphate; GDP-L-fucose; CDP-glucose; UDP-D-galacturonate; D-Mannose 1-phosphate; N-Acetyl-D-mannosamine; dTDP-4-dehydro-beta-L-rhamnose; dTDP-glucose; UDP-N-acetyl-D-mannosamine; CDP-4-dehydro-6-deoxy-D-glucose; GDP-4-dehydro-6-deoxy-D-mannose; CDP-abequose; UDP-L-iduronate; GDP-6-deoxy-D-talose; GDP-6-deoxy-D-mannose; dTDP-6-deoxy-beta-L-talose; dTDP-L-rhamnose; CDP-3,6-dideoxy-D-glucose; CDP-3,6-dideoxy-D-mannose; UDP-alpha-D-galactofuranose; dTDP-4-amino-4,6-dideoxy-D-glucose; CDP-4-dehydro-3,6-dideoxy-D-glucose; dTDP-4-amino-4,6-dideoxy-D-galactose; N-Acetyl-alpha-D-glucosamine 1-phosphate; UDP-N-acetyl-2-amino-2-deoxy-D-glucuronate; UDP-2-acetamido-4-dehydro-2,6-dideoxyglucose; UDP-2-acetamido-4-amino-2,4,6-trideoxy-alpha-D-glucose; dTDP-4-acetamido-4,6-dideoxy-D-glucose; UDP-N-acetyl-D-mannosaminouronate; dTDP-D-fucose; dTDP-4-oxo-6-deoxy-D-glucose; dTDP-3-oxo-6-deoxy-D-glucose; dTDP-3-amino-3,6-dideoxy-D-glucose; UDP-N-acetyl-D-galactosaminuronic acid; CDP-4-dehydro-3,6-dideoxy-D-glucose epimer; CDP-ascarylose; UDP-2,3-diacetamido-2,3-dideoxy-alpha-D-glucuronate; UDP-2,3-diacetamido-2,3-dideoxy-alpha-D-mannuronate; UDP-2-acetamido-2,6-dideoxy-beta-L-arabino-hexos-4-ulose; dTDP-3-amino-3,6-dideoxy-alpha-D-galactopyranose; dTDP-3-dehydro-6-deoxy-alpha-D-galactopyranose; UDP-4-amino-4,6-dideoxy-N-acetyl-beta-L-altrosamine; UDP-2,4-bis(acetamido)-2,4,6-trideoxy-beta-L-altropyranose; 2,4-Bis(acetamido)-2,4,6-trideoxy-beta-L-altropyranose; Pseudaminic acid; CMP-pseudaminic acid; dTDP-3-acetamido-3,6-dideoxy-alpha-D-galactopyranose; UDP-2-acetamido-3-amino-2,3-dideoxy-alpha-D-glucuronate; UDP-2-acetamido-2-deoxy-alpha-D-ribo-hex-3-uluronate; dTDP-4-acetamido-4,6-dideoxy-alpha-D-galactose; GDP-4-dehydro-3,6-dideoxy-alpha-D-mannose; GDP-beta-L-colitose; GDP-4-amino-4,6-dideoxy-alpha-D-mannose; GDP-4-acetamido-4,6-dideoxy-alpha-D-mannose; dTDP-alpha-D-fucofuranose; UDP-2-acetamido-2,6-dideoxy-beta-L-talose; UDP-2-acetamido-2,6-dideoxy-beta-L-lyxo-4-hexulose; UDP-N-acetyl-beta-L-fucosamine; UDP-2-acetamido-2-deoxy-alpha-D-galacturonamide; UDP-2,3-dideoxy-2-acetamido-3-acetamidino-alpha-D-mannuronic acid; UDP-2-acetamido-4-(D-alanylamino)-2,4,6-trideoxy-alpha-D-glucopyranose; UDP-2-acetamido-4-(D-alanylamino)-2,4,6-trideoxy-alpha-D-mannopyranose; 2-Acetamido-4-(D-alanylamino)-2,4,6-trideoxy-D-mannopyranose; 5-N-Acetyl-7-N-(D-alanyl)-legionaminic acid; CMP-5-N-acetyl-7-N-(D-alanyl)-legionaminic acid; UDP-2,4-diacetamido-2,4,6-trideoxy-beta-L-idose; UDP-2,4-diacetamido-2,4,6-trideoxy-beta-L-gulose; 2,4-Diacetamido-2,4,6-trideoxy-beta-L-gulose; 5,7-Diacetamido-3,5,7,9-tetradeoxy-L-glycero-D-galacto-non-2-ulosonic acid; CMP-5,7-diacetamido-3,5,7,9-tetradeoxy-L-glycero-D-galacto-non-2-ulosonic acid; dTDP-3-acetamido-3,6-dideoxy-alpha-D-glucose; UDP-2-acetamido-2,6-dideoxy-beta-L-mannose; UDP-2-acetamido-2,6-dideoxy-beta-L-glucose; UDP-2-acetamido-2,6-dideoxy-alpha-D-galactose; UDP-2-acetamido-2,6-dideoxy-alpha-D-glucose; UDP-2,6-dideoxy-2-acetamidino-beta-L-galactose; UDP-4-amino-4,6-dideoxy-N-acetyl-beta-L-idosamine; GDP-N-formyl-alpha-D-perosamine; UDP-2-acetamido-4-amino-2,4,6-trideoxy-D-galactose; UDP-2-acetamido-2-deoxy-L-altruronic acid

The pathway described above: O-Antigen nucleotide sugar biosynthesis - Mycobacterium sp. EPa45
KEGG pathway mye00541
Class: Metabolism > Glycan biosynthesis and metabolism

The O-antigen is a repetitive glycan polymer with a repeat unit of two to six sugar residues, and comprises the outermost and immunogenic domain of the lipopolysaccharide (map00540). Most of the sugar residues are derived from nucleotide sugars and the genes for their biosynthesis seem to be well conserved among Gram-negative bacterial species. They include UDP-sugars synthesized from Glc-1P via UDP-Glc or from GlcNAc-1P via UDP-GlcNAc, GDP-sugars synthesized from Fru-6P via GDP-Man, and dTDP-sugars and CDP-sugars synthesized from Glc-1P via dTDP-Glc and CDP-Glc, respectively. CMP-sugars are also synthesized from UDP-GlcNAc. The O-antigen nucleotide sugar biosynthesis genes often form gene clusters with glycosyltransferase genes and other processing genes such as for translocation and polymerization.

Modules complete in this genome
- dTDP-L-Rha biosynthesis, Glc-1P => dTDP-L-Rha (M00793)
- GDP-L-Fuc biosynthesis, GDP-Man => GDP-L-Fuc (M01016)

Related pathways
- Amino sugar and nucleotide sugar metabolism
